Lactobacillus plantarum 4_3 (Tjmoutinho/Lactobacillus): Transport
Organism: Lactiplantibacillus plantarum 4_3
108 reactions and 117 genes.
The model file names no subsystems; reactions are grouped by the subsystem or pathway that their identifiers have in BiGG, VMH, KEGG or MetaCyc, so a group may be only a fragment of its pathway.

reaction | equation | compartment | EC | gene rule | PMID
hydrogenase (ubiquinone-8: 2 protons) | 2 H+ [cytosol] + H2 [cytosol] + Ubiquinone-8 [cytosol] → 2 H+ [extracellular] + Ubiquinol-8 [cytosol] | several | 1.18.99.1 | 1382366_._3_._peg_._1569 | -
L-methionine R-oxide transport via ABC system | H2O [cytosol] + ATP [cytosol] + L-methionine R-oxide [extracellular] → ADP [cytosol] + Phosphate [cytosol] + H+ [cytosol] + L-methionine R-oxide [cytosol] | several | - | (1382366_._3_._peg_._1261 or 1382366_._3_._peg_._2249 or 1382366_._3_._peg_._896) and (1382366_._3_._peg_._1262 or 1382366_._3_._peg_._2250 or 1382366_._3_._peg_._897) | -
Lead (Pb+2) ABC transporter | H2O [cytosol] + ATP [cytosol] + Pb [cytosol] → ADP [cytosol] + Phosphate [cytosol] + H+ [cytosol] + Pb [extracellular] | several | - | 1382366_._3_._peg_._1928 or 1382366_._3_._peg_._501 or 1382366_._3_._peg_._702 | -
glycine transport in/out via proton symport | Glycine [extracellular] + H+ [extracellular] ⇌ Glycine [cytosol] + H+ [cytosol] | several | 2.A.3.1.- | 1382366_._3_._peg_._2191 or 1382366_._3_._peg_._481 or 1382366_._3_._peg_._987 | -
oligopeptide-transporting ATPase | H2O [cytosol] + ATP [cytosol] + L-alanylglycine [extracellular] → ADP [cytosol] + Phosphate [cytosol] + H+ [cytosol] + L-alanylglycine [cytosol] | several | 3.6.3.23, 3.A.1.5.- | 1382366_._3_._peg_._2508 or 1382366_._3_._peg_._2506 or 1382366_._3_._peg_._2507 or (1382366_._3_._peg_._1181 or 1382366_._3_._peg_._1182 or 1382366_._3_._peg_._1702 or 1382366_._3_._peg_._2504 or 1382366_._3_._peg_._410 or 1382366_._3_._peg_._752 or 1382366_._3_._peg_._931) | -
Dipeptide transport via ABC system (ala-thr) | H2O [cytosol] + ATP [cytosol] + ala-L-Thr-L [extracellular] → ADP [cytosol] + Phosphate [cytosol] + H+ [cytosol] + ala-L-Thr-L [cytosol] | several | 3.A.1.5.- | 1382366_._3_._peg_._2508 or 1382366_._3_._peg_._2506 or 1382366_._3_._peg_._2507 or (1382366_._3_._peg_._1181 or 1382366_._3_._peg_._1182 or 1382366_._3_._peg_._1702 or 1382366_._3_._peg_._2504 or 1382366_._3_._peg_._410 or 1382366_._3_._peg_._752 or 1382366_._3_._peg_._931) | -
Dipeptide transport via ABC system (ala-glu) | H2O [cytosol] + ATP [cytosol] + ala-L-glu-L [extracellular] → ADP [cytosol] + Phosphate [cytosol] + H+ [cytosol] + ala-L-glu-L [cytosol] | several | 3.A.1.5.- | 1382366_._3_._peg_._2508 or 1382366_._3_._peg_._2506 or 1382366_._3_._peg_._2507 or (1382366_._3_._peg_._1181 or 1382366_._3_._peg_._1182 or 1382366_._3_._peg_._1702 or 1382366_._3_._peg_._2504 or 1382366_._3_._peg_._410 or 1382366_._3_._peg_._752 or 1382366_._3_._peg_._931) | -
salicin transport via PEP:Pyr PTS | Phosphoenolpyruvate [cytosol] + Salicin [extracellular] ⇌ Pyruvate [cytosol] + Salicin-6P [cytosol] | several | - | (1382366_._3_._peg_._2758 or 1382366_._3_._peg_._3005 or 1382366_._3_._peg_._53 or 1382366_._3_._peg_._535 or 1382366_._3_._peg_._610) and (1382366_._3_._peg_._2758 or 1382366_._3_._peg_._53 or 1382366_._3_._peg_._535 or 1382366_._3_._peg_._610) and (1382366_._3_._peg_._2758 or 1382366_._3_._peg_._53 or 1382366_._3_._peg_._535 or 1382366_._3_._peg_._610) and 1382366_._3_._peg_._2514 | -
D-glucosamine transport via PEP:Pyr PTS | Phosphoenolpyruvate [cytosol] + GLUM [extracellular] ⇌ Pyruvate [cytosol] + D-Glucosamine phosphate [cytosol] | several | - | 1382366_._3_._peg_._2514 | -
D-fructose transport via PEP:Pyr PTS | Phosphoenolpyruvate [cytosol] + D-Fructose [extracellular] ⇌ Pyruvate [cytosol] + D-fructose-1-phosphate [cytosol] | several | - | (1382366_._3_._peg_._3150 or 1382366_._3_._peg_._62) and (1382366_._3_._peg_._3150 or 1382366_._3_._peg_._62) and 1382366_._3_._peg_._2514 and 1382366_._3_._peg_._3150 | -
mannitol transport via PEP:Pyr PTS | Phosphoenolpyruvate [cytosol] + D-Mannitol [extracellular] ⇌ Pyruvate [cytosol] + D-mannitol-1-phosphate [cytosol] | several | - | 1382366_._3_._peg_._2514 and 1382366_._3_._peg_._79 and 1382366_._3_._peg_._79 and 1382366_._3_._peg_._81 | -
maltose transport via PEP:Pyr PTS | Phosphoenolpyruvate [cytosol] + Maltose [extracellular] ⇌ Pyruvate [cytosol] + maltose-6-phosphate [cytosol] | several | - | 1382366_._3_._peg_._2514 | -
sucrose transport via PEP:Pyr PTS | Phosphoenolpyruvate [cytosol] + Sucrose [extracellular] ⇌ Pyruvate [cytosol] + 6-Phosphosucrose [cytosol] | several | - | (1382366_._3_._peg_._301 or 1382366_._3_._peg_._831) and (1382366_._3_._peg_._301 or 1382366_._3_._peg_._831) and 1382366_._3_._peg_._2514 | -
Galactitol transport via PEP:Pyr PTS | Phosphoenolpyruvate [cytosol] + Dulcose [extracellular] ⇌ Pyruvate [cytosol] + Galactitol 1-phosphate [cytosol] | several | - | (1382366_._3_._peg_._1385 or 1382366_._3_._peg_._24) and 1382366_._3_._peg_._23 and 1382366_._3_._peg_._2514 | -
N-Acetyl-D-glucosamine transport via PEP:Pyr PTS | Phosphoenolpyruvate [cytosol] + N-Acetyl-D-glucosamine [extracellular] ⇌ Pyruvate [cytosol] + N-Acetyl-D-glucosamine 6-phosphate [cytosol] | several | - | (1382366_._3_._peg_._2575 or 1382366_._3_._peg_._2812) and (1382366_._3_._peg_._2575 or 1382366_._3_._peg_._2812) and 1382366_._3_._peg_._2514 | -
arbutin transport via PEP:Pyr PTS | Phosphoenolpyruvate [cytosol] + Ursin [extracellular] ⇌ Pyruvate [cytosol] + Arbutin-6P [cytosol] | several | - | (1382366_._3_._peg_._2758 or 1382366_._3_._peg_._3005 or 1382366_._3_._peg_._53 or 1382366_._3_._peg_._535 or 1382366_._3_._peg_._610) and (1382366_._3_._peg_._2758 or 1382366_._3_._peg_._53 or 1382366_._3_._peg_._535 or 1382366_._3_._peg_._610) and (1382366_._3_._peg_._2758 or 1382366_._3_._peg_._53 or 1382366_._3_._peg_._535 or 1382366_._3_._peg_._610) and 1382366_._3_._peg_._2514 | -
D-sorbitol transport via PEP:Pyr PTS | Phosphoenolpyruvate [cytosol] + Sorbitol [extracellular] ⇌ Pyruvate [cytosol] + Sorbitol 6-phosphate [cytosol] | several | - | 1382366_._3_._peg_._2514 | -
D-mannose transport via PEP:Pyr PTS | Phosphoenolpyruvate [cytosol] + D-Mannose [extracellular] ⇌ Pyruvate [cytosol] + D-mannose-6-phosphate [cytosol] | several | - | 1382366_._3_._peg_._1513 or ((1382366_._3_._peg_._1509 or 1382366_._3_._peg_._1510 or 1382366_._3_._peg_._1515) and (1382366_._3_._peg_._1509 or 1382366_._3_._peg_._1510 or 1382366_._3_._peg_._1515) and 1382366_._3_._peg_._1514 and 1382366_._3_._peg_._2514) | -
D-glucose transport via PEP:Pyr PTS | D-Glucose [extracellular] + Phosphoenolpyruvate [cytosol] ⇌ Pyruvate [cytosol] + D-glucose-6-phosphate [cytosol] | several | - | 1382366_._3_._peg_._2514 | -
trehalose transport via PEP:Pyr PTS | Phosphoenolpyruvate [cytosol] + TRHL [extracellular] ⇌ Pyruvate [cytosol] + Trehalose 6-phosphate [cytosol] | several | - | (1382366_._3_._peg_._107 or 1382366_._3_._peg_._108 or 1382366_._3_._peg_._319) and (1382366_._3_._peg_._107 or 1382366_._3_._peg_._108 or 1382366_._3_._peg_._319) and 1382366_._3_._peg_._2514 | -
cellobiose transport via PEP:Pyr PTS | Phosphoenolpyruvate [cytosol] + CELB [extracellular] ⇌ Pyruvate [cytosol] + cellobiose 6-phoshate [cytosol] | several | - | ((1382366_._3_._peg_._124 or 1382366_._3_._peg_._1398 or 1382366_._3_._peg_._1429 or 1382366_._3_._peg_._1545 or 1382366_._3_._peg_._199 or 1382366_._3_._peg_._202 or 1382366_._3_._peg_._3006 or 1382366_._3_._peg_._540 or 1382366_._3_._peg_._739 or 1382366_._3_._peg_._91) and (1382366_._3_._peg_._1903 or 1382366_._3_._peg_._3004)) or (1382366_._3_._peg_._1430 or 1382366_._3_._peg_._1904 or 1382366_._3_._peg_._3005 or 1382366_._3_._peg_._740) | -
Cadmium-translocating P-type ATPase | H2O [cytosol] + ATP [cytosol] + Cd2+ [cytosol] → ADP [cytosol] + Phosphate [cytosol] + H+ [cytosol] + Cd2+ [extracellular] | several | 3.6.3.3, 3.6.3.46, 3.A.3.-.- | 1382366_._3_._peg_._1928 or 1382366_._3_._peg_._501 or 1382366_._3_._peg_._702 | -
ATP phosphohydrolase (glycerol-3-phosphate-importing) | H2O [cytosol] + ATP [cytosol] + Glycerol-3-phosphate [extracellular] → ADP [cytosol] + Phosphate [cytosol] + H+ [cytosol] + Glycerol-3-phosphate [cytosol] | several | 3.6.3.20, 7.6.2.j | 1382366_._3_._peg_._2951 or 1382366_._3_._peg_._2950 | -
H2Ot5 | H2O [cytosol] → H2O [extracellular] | several | - | - | -
Na+/glutamate symport | L-Glutamate [extracellular] + Na+ [extracellular] ⇌ L-Glutamate [cytosol] + Na+ [cytosol] | several | - | 1382366_._3_._peg_._1167 | -
L-arabinose transport via proton symport | H+ [extracellular] + L-Arabinose [extracellular] ⇌ H+ [cytosol] + L-Arabinose [cytosol] | several | - | 1382366_._3_._peg_._36 | -
oligopeptide-transporting ATPase | H2O [cytosol] + ATP [cytosol] + Cys-Gly [extracellular] → ADP [cytosol] + Phosphate [cytosol] + H+ [cytosol] + Cys-Gly [cytosol] | several | 3.6.3.23, 3.A.1.5.- | 1382366_._3_._peg_._2508 or 1382366_._3_._peg_._2506 or 1382366_._3_._peg_._2507 or (1382366_._3_._peg_._1181 or 1382366_._3_._peg_._1182 or 1382366_._3_._peg_._1702 or 1382366_._3_._peg_._2504 or 1382366_._3_._peg_._410 or 1382366_._3_._peg_._752 or 1382366_._3_._peg_._931) | -
D-gluconate transport via proton symport, reversible | H+ [extracellular] + GLCN [extracellular] ⇌ H+ [cytosol] + GLCN [cytosol] | several | - | 1382366_._3_._peg_._2491 | -
Ammonia transport via diffusion | NH3 [extracellular] ⇌ NH3 [cytosol] | several | - | 1382366_._3_._peg_._1093 | -
iron (II) transport via ABC system | H2O [cytosol] + ATP [cytosol] + Fe2+ [extracellular] → ADP [cytosol] + Phosphate [cytosol] + H+ [cytosol] + Fe2+ [cytosol] | several | - | 1382366_._3_._peg_._3068 | -
oligopeptide-transporting ATPase | H2O [cytosol] + ATP [cytosol] + Gly-Met [extracellular] → ADP [cytosol] + Phosphate [cytosol] + H+ [cytosol] + Gly-Met [cytosol] | several | 3.6.3.23, 3.A.1.5.- | 1382366_._3_._peg_._2508 or 1382366_._3_._peg_._2506 or 1382366_._3_._peg_._2507 or (1382366_._3_._peg_._1181 or 1382366_._3_._peg_._1182 or 1382366_._3_._peg_._1702 or 1382366_._3_._peg_._2504 or 1382366_._3_._peg_._410 or 1382366_._3_._peg_._752 or 1382366_._3_._peg_._931) | -
phosphate-transporting ATPase | H2O [cytosol] + ATP [cytosol] + Phosphate [extracellular] ⇌ ADP [cytosol] + 2 Phosphate [cytosol] + H+ [cytosol] | several | 3.6.3.27, 3.A.1.7.-, 7.3.2.1 | (1382366_._3_._peg_._1942 or 1382366_._3_._peg_._2545) and (1382366_._3_._peg_._1945 or 1382366_._3_._peg_._1946) and 1382366_._3_._peg_._1943 and 1382366_._3_._peg_._1944 | -
nonpolar-amino-acid-transporting ATPase | H2O [cytosol] + ATP [cytosol] + L-Methionine [extracellular] → ADP [cytosol] + Phosphate [cytosol] + L-Methionine [cytosol] + H+ [cytosol] | several | 3.6.3.22 | (1382366_._3_._peg_._1261 or 1382366_._3_._peg_._2249 or 1382366_._3_._peg_._896) and (1382366_._3_._peg_._1262 or 1382366_._3_._peg_._2250 or 1382366_._3_._peg_._897) | -
cytochrome oxidase bo3 (ubiquinol-8: 2.5 protons) | 0.5 O2 [cytosol] + 2.5 H+ [cytosol] + Ubiquinol-8 [cytosol] → H2O [cytosol] + 2.5 H+ [extracellular] + Ubiquinone-8 [cytosol] | several | - | 1382366_._3_._peg_._1568 and 1382366_._3_._peg_._1569 | -
Choline ABC transport | H2O [cytosol] + ATP [cytosol] + Choline sulfate [extracellular] → ADP [cytosol] + Phosphate [cytosol] + H+ [cytosol] + Choline sulfate [cytosol] | several | - | 1382366_._3_._peg_._2374 | -
zinc transport via ABC system | H2O [cytosol] + ATP [cytosol] + Zn2+ [extracellular] → ADP [cytosol] + Phosphate [cytosol] + Zn2+ [cytosol] + H+ [cytosol] | several | 3.A.1.15.-, 7.2.2.s | 1382366_._3_._peg_._176 | -
choline transport via ABC system | H2O [cytosol] + ATP [cytosol] + Choline [extracellular] → ADP [cytosol] + Phosphate [cytosol] + H+ [cytosol] + Choline [cytosol] | several | - | 1382366_._3_._peg_._2374 | -
oligopeptide-transporting ATPase | H2O [cytosol] + ATP [cytosol] + ala-L-asp-L [extracellular] → ADP [cytosol] + Phosphate [cytosol] + H+ [cytosol] + ala-L-asp-L [cytosol] | several | 3.6.3.23, 3.A.1.5.- | 1382366_._3_._peg_._2508 or 1382366_._3_._peg_._2506 or 1382366_._3_._peg_._2507 or (1382366_._3_._peg_._1181 or 1382366_._3_._peg_._1182 or 1382366_._3_._peg_._1702 or 1382366_._3_._peg_._2504 or 1382366_._3_._peg_._410 or 1382366_._3_._peg_._752 or 1382366_._3_._peg_._931) | -
Gly-Phe ABC transporters | H2O [cytosol] + ATP [cytosol] + Gly-Phe [extracellular] → ADP [cytosol] + Phosphate [cytosol] + H+ [cytosol] + Gly-Phe [cytosol] | several | 3.A.1.5.- | 1382366_._3_._peg_._2508 or 1382366_._3_._peg_._2506 or 1382366_._3_._peg_._2507 or (1382366_._3_._peg_._1181 or 1382366_._3_._peg_._1182 or 1382366_._3_._peg_._1702 or 1382366_._3_._peg_._2504 or 1382366_._3_._peg_._410 or 1382366_._3_._peg_._752 or 1382366_._3_._peg_._931) | -
D-serine transport via proton symport | H+ [extracellular] + D-Serine [extracellular] ⇌ H+ [cytosol] + D-Serine [cytosol] | several | 2.A.3.1.- | 1382366_._3_._peg_._2191 or 1382366_._3_._peg_._481 or 1382366_._3_._peg_._987 | -
SERt2 | L-Serine [extracellular] + H+ [extracellular] ⇌ L-Serine [cytosol] + H+ [cytosol] | several | 2.A.42.-.- | (1382366_._3_._peg_._2191 or 1382366_._3_._peg_._481 or 1382366_._3_._peg_._987) or 1382366_._3_._peg_._155 | -
D-xylose transport in via proton symport | H+ [extracellular] + Xylose [extracellular] ⇌ H+ [cytosol] + Xylose [cytosol] | several | - | 1382366_._3_._peg_._36 or (1382366_._3_._peg_._1077 or 1382366_._3_._peg_._1441 or 1382366_._3_._peg_._2674) | -
ferrichrome transport via ABC system | H2O [cytosol] + ATP [cytosol] + Ferrichrome [extracellular] → ADP [cytosol] + Phosphate [cytosol] + H+ [cytosol] + Ferrichrome [cytosol] | several | - | 1382366_._3_._peg_._584 | -
D-methionine transport via ABC system | H2O [cytosol] + ATP [cytosol] + D-Methionine [extracellular] → ADP [cytosol] + Phosphate [cytosol] + H+ [cytosol] + D-Methionine [cytosol] | several | 7.4.2.j | (1382366_._3_._peg_._1261 or 1382366_._3_._peg_._2249 or 1382366_._3_._peg_._896) and (1382366_._3_._peg_._1262 or 1382366_._3_._peg_._2250 or 1382366_._3_._peg_._897) | -
Butyro-betaine ABC transport | H2O [cytosol] + ATP [cytosol] + Butyro-betaine [extracellular] → ADP [cytosol] + Phosphate [cytosol] + H+ [cytosol] + Butyro-betaine [cytosol] | several | - | 1382366_._3_._peg_._876 and 1382366_._3_._peg_._876 and 1382366_._3_._peg_._877 | -
Gly-Cys ABC transporters | H2O [cytosol] + ATP [cytosol] + Gly-Cys [extracellular] → ADP [cytosol] + Phosphate [cytosol] + H+ [cytosol] + Gly-Cys [cytosol] | several | 3.A.1.5.- | 1382366_._3_._peg_._2508 or 1382366_._3_._peg_._2506 or 1382366_._3_._peg_._2507 or (1382366_._3_._peg_._1181 or 1382366_._3_._peg_._1182 or 1382366_._3_._peg_._1702 or 1382366_._3_._peg_._2504 or 1382366_._3_._peg_._410 or 1382366_._3_._peg_._752 or 1382366_._3_._peg_._931) | -
Xanthine ion-coupled transport | H+ [extracellular] + XAN [extracellular] ⇌ H+ [cytosol] + XAN [cytosol] | several | 2.A.40.-.- | 1382366_._3_._peg_._1842 | -
oligopeptide-transporting ATPase | H2O [cytosol] + ATP [cytosol] + Gly-Gln [extracellular] → ADP [cytosol] + Phosphate [cytosol] + H+ [cytosol] + Gly-Gln [cytosol] | several | 3.6.3.23, 3.A.1.5.- | 1382366_._3_._peg_._2508 or 1382366_._3_._peg_._2506 or 1382366_._3_._peg_._2507 or (1382366_._3_._peg_._1181 or 1382366_._3_._peg_._1182 or 1382366_._3_._peg_._1702 or 1382366_._3_._peg_._2504 or 1382366_._3_._peg_._410 or 1382366_._3_._peg_._752 or 1382366_._3_._peg_._931) | -
allantoin transport in via proton symport | H+ [extracellular] + Allantoin [extracellular] ⇌ H+ [cytosol] + Allantoin [cytosol] | several | - | 1382366_._3_._peg_._510 | -
riboflavin transport in via proton symport | H+ [extracellular] + Riboflavin [extracellular] ⇌ H+ [cytosol] + Riboflavin [cytosol] | several | - | 1382366_._3_._peg_._2129 | -
D-alanine transport via proton symport | H+ [extracellular] + D-Alanine [extracellular] ⇌ H+ [cytosol] + D-Alanine [cytosol] | several | 2.A.3.1.- | (1382366_._3_._peg_._2191 or 1382366_._3_._peg_._481 or 1382366_._3_._peg_._987) or (1382366_._3_._peg_._2191 or 1382366_._3_._peg_._481 or 1382366_._3_._peg_._987) | -
D-galactose transport in via proton symport | H+ [extracellular] + Galactose [extracellular] ⇌ H+ [cytosol] + Galactose [cytosol] | several | - | 1382366_._3_._peg_._36 | -
cytosine transport in via proton symport | H+ [extracellular] + Cytosine [extracellular] ⇌ H+ [cytosol] + Cytosine [cytosol] | several | - | 1382366_._3_._peg_._510 | -
Na+/malate symporter | L-Malate [extracellular] + Na+ [extracellular] ⇌ L-Malate [cytosol] + Na+ [cytosol] | several | - | 1382366_._3_._peg_._1588 or 1382366_._3_._peg_._438 | -
a-ketoglutarate/malate translocator, extracellular | 2-Oxoglutarate [cytosol] + L-Malate [extracellular] ⇌ 2-Oxoglutarate [extracellular] + L-Malate [cytosol] | several | - | 1382366_._3_._peg_._1599 | -
Transport of a-ketoglutarate, extracellular | 2-Oxoglutarate [extracellular] + H+ [extracellular] ⇌ 2-Oxoglutarate [cytosol] + H+ [cytosol] | several | 2.A.1.6.- | 1382366_._3_._peg_._1588 or 1382366_._3_._peg_._438 | -
Maltose permease MAL31 | H+ [extracellular] + L-Malate [extracellular] ⇌ H+ [cytosol] + L-Malate [cytosol] | several | 2.A.56.-.- | 1382366_._3_._peg_._1588 or 1382366_._3_._peg_._438 | -
Thiamine transporter | H+ [extracellular] + Thiamin [extracellular] ⇌ H+ [cytosol] + Thiamin [cytosol] | several | - | 1382366_._3_._peg_._510 | -
L-lactate reversible transport via proton symport | H+ [extracellular] + L-Lactate [extracellular] ⇌ H+ [cytosol] + L-Lactate [cytosol] | several | - | 1382366_._3_._peg_._2188 | -
L-lysine reversible transport via proton symport | L-Lysine [extracellular] + H+ [extracellular] ⇌ L-Lysine [cytosol] + H+ [cytosol] | several | - | 1382366_._3_._peg_._1662 | -
Glycine betaine transport via ABC system | H2O [cytosol] + ATP [cytosol] + BET [extracellular] → ADP [cytosol] + Phosphate [cytosol] + H+ [cytosol] + BET [cytosol] | several | 3.A.1.12.- | (1382366_._3_._peg_._876 and 1382366_._3_._peg_._876 and 1382366_._3_._peg_._877) or 1382366_._3_._peg_._877 | -
Gly-Try ABC transporters | H2O [cytosol] + ATP [cytosol] + Gly-Tyr [extracellular] → ADP [cytosol] + Phosphate [cytosol] + H+ [cytosol] + Gly-Tyr [cytosol] | several | 3.A.1.5.- | 1382366_._3_._peg_._2508 or 1382366_._3_._peg_._2506 or 1382366_._3_._peg_._2507 or (1382366_._3_._peg_._1181 or 1382366_._3_._peg_._1182 or 1382366_._3_._peg_._1702 or 1382366_._3_._peg_._2504 or 1382366_._3_._peg_._410 or 1382366_._3_._peg_._752 or 1382366_._3_._peg_._931) | -
ATP phosphohydrolase (ferric-ion-transporting) | H2O [cytosol] + ATP [cytosol] + fe3 [extracellular] → ADP [cytosol] + Phosphate [cytosol] + H+ [cytosol] + fe3 [cytosol] | several | 3.6.3.30, 7.2.2.e | - | -
Proton sodium antiport | H+ [cytosol] + Na+ [extracellular] ⇌ H+ [extracellular] + Na+ [cytosol] | several | - | (1382366_._3_._peg_._1174 or 1382366_._3_._peg_._228 or 1382366_._3_._peg_._29) or (1382366_._3_._peg_._1764 or 1382366_._3_._peg_._1814 or 1382366_._3_._peg_._2742 or 1382366_._3_._peg_._960) or (1382366_._3_._peg_._1764 or 1382366_._3_._peg_._1814 or 1382366_._3_._peg_._2742 or 1382366_._3_._peg_._960) | -
manganese transport in via proton symport | Mn2+ [extracellular] + H+ [extracellular] → Mn2+ [cytosol] + H+ [cytosol] | several | 2.A.55.-.- | 1382366_._3_._peg_._114 or 1382366_._3_._peg_._2556 or 1382366_._3_._peg_._2925 | -
cobalt transport in/out via permease (no H+) | Co2+ [cytosol] ⇌ Co2+ [extracellular] | several | - | 1382366_._3_._peg_._2866 | -
arsenobetaine transport in via ABC system | H2O [cytosol] + ATP [cytosol] + ARSENOBETAINE [extracellular] → ADP [cytosol] + Phosphate [cytosol] + H+ [cytosol] + ARSENOBETAINE [cytosol] | several | - | 1382366_._3_._peg_._876 and 1382366_._3_._peg_._876 and 1382366_._3_._peg_._877 | -
L-methionine S-oxide transport via ABC system | H2O [cytosol] + ATP [cytosol] + L-Methionine S-oxide [extracellular] → ADP [cytosol] + Phosphate [cytosol] + H+ [cytosol] + L-Methionine S-oxide [cytosol] | several | - | (1382366_._3_._peg_._1261 or 1382366_._3_._peg_._2249 or 1382366_._3_._peg_._896) and (1382366_._3_._peg_._1262 or 1382366_._3_._peg_._2250 or 1382366_._3_._peg_._897) | -
Mercury (Hg+2) ABC transporter | H2O [cytosol] + ATP [cytosol] + Hg2+ [cytosol] → ADP [cytosol] + Phosphate [cytosol] + H+ [cytosol] + Hg2+ [extracellular] | several | - | 1382366_._3_._peg_._1928 or 1382366_._3_._peg_._501 or 1382366_._3_._peg_._702 | -
oligopeptide-transporting ATPase | H2O [cytosol] + ATP [cytosol] + Ala-Leu [extracellular] → ADP [cytosol] + Phosphate [cytosol] + H+ [cytosol] + Ala-Leu [cytosol] | several | 3.6.3.23, 3.A.1.5.- | 1382366_._3_._peg_._2508 or 1382366_._3_._peg_._2506 or 1382366_._3_._peg_._2507 or (1382366_._3_._peg_._1181 or 1382366_._3_._peg_._1182 or 1382366_._3_._peg_._1702 or 1382366_._3_._peg_._2504 or 1382366_._3_._peg_._410 or 1382366_._3_._peg_._752 or 1382366_._3_._peg_._931) | -
oligopeptide-transporting ATPase | H2O [cytosol] + ATP [cytosol] + gly-asp-L [extracellular] → ADP [cytosol] + Phosphate [cytosol] + H+ [cytosol] + gly-asp-L [cytosol] | several | 3.6.3.23 | 1382366_._3_._peg_._2508 or 1382366_._3_._peg_._2506 or 1382366_._3_._peg_._2507 or (1382366_._3_._peg_._1181 or 1382366_._3_._peg_._1182 or 1382366_._3_._peg_._1702 or 1382366_._3_._peg_._2504 or 1382366_._3_._peg_._410 or 1382366_._3_._peg_._752 or 1382366_._3_._peg_._931) | -
cytochrome oxidase bd (menaquinol-8: 2 protons) | 0.5 O2 [cytosol] + 2 H+ [cytosol] + Menaquinol 8 [cytosol] → H2O [cytosol] + 2 H+ [extracellular] + Menaquinone 8 [cytosol] | several | - | 1382366_._3_._peg_._1569 or 1382366_._3_._peg_._1568 | -
monosaccharide-transporting ATPase | H2O [cytosol] + ATP [cytosol] + D-Ribose [extracellular] → ADP [cytosol] + Phosphate [cytosol] + H+ [cytosol] + D-Ribose [cytosol] | several | 3.6.3.17 | 1382366_._3_._peg_._1433 | -
Hypoxanthine ion-coupled transport | H+ [extracellular] + HYXN [extracellular] ⇌ H+ [cytosol] + HYXN [cytosol] | several | - | 1382366_._3_._peg_._1844 or 1382366_._3_._peg_._2788 | -
Crotono-betaine ABC transport | H2O [cytosol] + ATP [cytosol] + crotonobetaine [extracellular] → ADP [cytosol] + Phosphate [cytosol] + H+ [cytosol] + crotonobetaine [cytosol] | several | - | 1382366_._3_._peg_._876 and 1382366_._3_._peg_._876 and 1382366_._3_._peg_._877 | -
Dipeptide transport via ABC system (gly-pro-L) | H2O [cytosol] + ATP [cytosol] + gly-pro-L [extracellular] → ADP [cytosol] + Phosphate [cytosol] + H+ [cytosol] + gly-pro-L [cytosol] | several | 3.A.1.5.- | 1382366_._3_._peg_._2508 or 1382366_._3_._peg_._2506 or 1382366_._3_._peg_._2507 or (1382366_._3_._peg_._1181 or 1382366_._3_._peg_._1182 or 1382366_._3_._peg_._1702 or 1382366_._3_._peg_._2504 or 1382366_._3_._peg_._410 or 1382366_._3_._peg_._752 or 1382366_._3_._peg_._931) | -
Gly-Leu ABC transporters | H2O [cytosol] + ATP [cytosol] + Gly-Leu [extracellular] → ADP [cytosol] + Phosphate [cytosol] + H+ [cytosol] + Gly-Leu [cytosol] | several | 3.A.1.5.- | 1382366_._3_._peg_._2508 or 1382366_._3_._peg_._2506 or 1382366_._3_._peg_._2507 or (1382366_._3_._peg_._1181 or 1382366_._3_._peg_._1182 or 1382366_._3_._peg_._1702 or 1382366_._3_._peg_._2504 or 1382366_._3_._peg_._410 or 1382366_._3_._peg_._752 or 1382366_._3_._peg_._931) | -
Biotin ABC transporter | H2O [cytosol] + ATP [cytosol] + BIOT [extracellular] → ADP [cytosol] + Phosphate [cytosol] + H+ [cytosol] + BIOT [cytosol] | several | - | 1382366_._3_._peg_._1082 | -
ABC-type manganese permease complex | H2O [cytosol] + ATP [cytosol] + Mn2+ [extracellular] → ADP [cytosol] + Phosphate [cytosol] + Mn2+ [cytosol] + H+ [cytosol] | several | 3.6.3.35, 3.A.1.15.-, 7.2.2.c | 1382366_._3_._peg_._1591 and 1382366_._3_._peg_._1592 and 1382366_._3_._peg_._1593 | -
O2 transport via diffusion | O2 [extracellular] ⇌ O2 [cytosol] | several | - | - | -
Dipeptide transport via ABC system (gly-glu) | H2O [cytosol] + ATP [cytosol] + gly-glu-L [extracellular] → ADP [cytosol] + Phosphate [cytosol] + H+ [cytosol] + gly-glu-L [cytosol] | several | - | 1382366_._3_._peg_._2508 or 1382366_._3_._peg_._2506 or 1382366_._3_._peg_._2507 or (1382366_._3_._peg_._1181 or 1382366_._3_._peg_._1182 or 1382366_._3_._peg_._1702 or 1382366_._3_._peg_._2504 or 1382366_._3_._peg_._410 or 1382366_._3_._peg_._752 or 1382366_._3_._peg_._931) | -
oligopeptide-transporting ATPase | H2O [cytosol] + ATP [cytosol] + Ala-Gln [extracellular] → ADP [cytosol] + Phosphate [cytosol] + H+ [cytosol] + Ala-Gln [cytosol] | several | 3.6.3.23, 3.A.1.5.- | 1382366_._3_._peg_._2508 or 1382366_._3_._peg_._2506 or 1382366_._3_._peg_._2507 or (1382366_._3_._peg_._1181 or 1382366_._3_._peg_._1182 or 1382366_._3_._peg_._1702 or 1382366_._3_._peg_._2504 or 1382366_._3_._peg_._410 or 1382366_._3_._peg_._752 or 1382366_._3_._peg_._931) | -
Uracil permease | H+ [extracellular] + Uracil [extracellular] ⇌ H+ [cytosol] + Uracil [cytosol] | several | 2.A.40.-.- | 1382366_._3_._peg_._510 or 1382366_._3_._peg_._1279 | -
ATP phosphohydrolase (polar-amino-acid-importing) | H2O [cytosol] + ATP [cytosol] + L-Glutamine [extracellular] → ADP [cytosol] + Phosphate [cytosol] + L-Glutamine [cytosol] + H+ [cytosol] | several | 3.6.3.21, 7.4.2.1 | 1382366_._3_._peg_._2764 | -
Dipeptide transport via ABC system (met-ala) | H2O [cytosol] + ATP [cytosol] + met-L-ala-L [extracellular] → ADP [cytosol] + Phosphate [cytosol] + H+ [cytosol] + met-L-ala-L [cytosol] | several | 3.A.1.5.- | 1382366_._3_._peg_._2508 or 1382366_._3_._peg_._2506 or 1382366_._3_._peg_._2507 or (1382366_._3_._peg_._1181 or 1382366_._3_._peg_._1182 or 1382366_._3_._peg_._1702 or 1382366_._3_._peg_._2504 or 1382366_._3_._peg_._410 or 1382366_._3_._peg_._752 or 1382366_._3_._peg_._931) | -
Dipeptide transport via ABC system (gly-asn) | H2O [cytosol] + ATP [cytosol] + gly-asn-L [extracellular] → ADP [cytosol] + Phosphate [cytosol] + H+ [cytosol] + gly-asn-L [cytosol] | several | 3.A.1.5.- | 1382366_._3_._peg_._2508 or 1382366_._3_._peg_._2506 or 1382366_._3_._peg_._2507 or (1382366_._3_._peg_._1181 or 1382366_._3_._peg_._1182 or 1382366_._3_._peg_._1702 or 1382366_._3_._peg_._2504 or 1382366_._3_._peg_._410 or 1382366_._3_._peg_._752 or 1382366_._3_._peg_._931) | -
Potassium uptake | K+ [extracellular] ⇌ K+ [cytosol] | several | 1.A.1.-.- | 1382366_._3_._peg_._1007 | -
oligopeptide-transporting ATPase | H2O [cytosol] + ATP [cytosol] + Ala-His [extracellular] → ADP [cytosol] + Phosphate [cytosol] + H+ [cytosol] + Ala-His [cytosol] | several | 3.6.3.23, 3.A.1.5.- | 1382366_._3_._peg_._2508 or 1382366_._3_._peg_._2506 or 1382366_._3_._peg_._2507 or (1382366_._3_._peg_._1181 or 1382366_._3_._peg_._1182 or 1382366_._3_._peg_._1702 or 1382366_._3_._peg_._2504 or 1382366_._3_._peg_._410 or 1382366_._3_._peg_._752 or 1382366_._3_._peg_._931) | -
thiamine transport via ABC system | H2O [cytosol] + ATP [cytosol] + Thiamin [extracellular] → ADP [cytosol] + Phosphate [cytosol] + H+ [cytosol] + Thiamin [cytosol] | several | 7.6.2.p | 1382366_._3_._peg_._69 and 1382366_._3_._peg_._70 | -
CO2 transporter via diffusion | CO2 [extracellular] ⇌ CO2 [cytosol] | several | - | - | -
Pantothenate sodium symporter | PAN [extracellular] + Na+ [extracellular] → PAN [cytosol] + Na+ [cytosol] | several | - | - | -
Menaquinone transport | Menaquinone 7 [extracellular] → Menaquinone 7 [cytosol] | several | - | - | -
nonpolar-amino-acid-transporting ATPase | H2O [cytosol] + ATP [cytosol] + L-Valine [extracellular] → ADP [cytosol] + Phosphate [cytosol] + H+ [cytosol] + L-Valine [cytosol] | several | 3.6.3.22 | - | -
Heme transport via ABC system | H2O [cytosol] + ATP [cytosol] + Heme [extracellular] → ADP [cytosol] + Phosphate [cytosol] + Heme [cytosol] + H+ [cytosol] | several | - | - | -
nonpolar-amino-acid-transporting ATPase | H2O [cytosol] + ATP [cytosol] + L-Isoleucine [extracellular] → ADP [cytosol] + Phosphate [cytosol] + H+ [cytosol] + L-Isoleucine [cytosol] | several | 3.6.3.22 | - | -
NMN permease | Nicotinamide ribonucleotide [extracellular] → Nicotinamide ribonucleotide [cytosol] | several | - | - | -
NADH dehydrogenase (demethylmenaquinone-8 & 2.8 protons) | NAD [cytosol] + 2.8 H+ [extracellular] + 2-Demethylmenaquinol 8 [cytosol] → NADH [cytosol] + 3.8 H+ [cytosol] + 2-Demethylmenaquinone 8 [cytosol] | several | 1.6.5.3 | - | -
sulfate transport in via proton symport | Sulfate [extracellular] + H+ [extracellular] → Sulfate [cytosol] + H+ [cytosol] | several | 2.A.53.-.- | - | -
spermidine transport via ABC system | H2O [cytosol] + ATP [cytosol] + Spermidine [extracellular] → ADP [cytosol] + Phosphate [cytosol] + H+ [cytosol] + Spermidine [cytosol] | several | 3.6.3.31 | - | -
Octadecanoate transport via proton symport | H+ [extracellular] + ocdca [extracellular] → H+ [cytosol] + ocdca [cytosol] | several | - | - | -
calcium transport in/out via proton antiporter | Ca2+ [extracellular] + H+ [cytosol] → Ca2+ [cytosol] + H+ [extracellular] | several | 2.A.19.-.- | - | -
chlorideion transport out via diffusion | Cl- [extracellular] → Cl- [cytosol] | several | - | - | -
ATP-dependent permease AUS1 | Lanosterol [extracellular] → Lanosterol [cytosol] | several | - | - | -
folate transport via proton simport | H+ [extracellular] + Folate [extracellular] → H+ [cytosol] + Folate [cytosol] | several | - | - | -
Copper transport via ABC system | H2O [cytosol] + ATP [cytosol] + Cu2+ [extracellular] → ADP [cytosol] + Phosphate [cytosol] + Cu2+ [cytosol] + H+ [cytosol] | several | - | 1382366_._3_._peg_._1928 or 1382366_._3_._peg_._501 or 1382366_._3_._peg_._702 | -
Copper-transporting ATPase | H2O [cytosol] + ATP [cytosol] + Cu2+ [cytosol] → ADP [cytosol] + Phosphate [cytosol] + Cu2+ [extracellular] + H+ [cytosol] | several | 3.6.3.-, 3.6.3.4, 3.A.3.-.- | 1382366_._3_._peg_._1928 or 1382366_._3_._peg_._501 or 1382366_._3_._peg_._702 | -
Mg2+-importing ATPase | H2O [cytosol] + ATP [cytosol] + Mg [extracellular] → ADP [cytosol] + Phosphate [cytosol] + H+ [cytosol] + Mg [cytosol] | several | 3.6.3.2, 7.2.2.m | - | -
magnesium transport in/out via permease (no H+) | Mg [cytosol] ⇌ Mg [extracellular] | several | 1.A.35.-.- | 1382366_._3_._peg_._2866 | -

Genes: 1382366_._3_._peg_._1569, 1382366_._3_._peg_._1261, 1382366_._3_._peg_._2249, 1382366_._3_._peg_._896, 1382366_._3_._peg_._1262, 1382366_._3_._peg_._2250, 1382366_._3_._peg_._897, 1382366_._3_._peg_._1928, 1382366_._3_._peg_._501, 1382366_._3_._peg_._702, 1382366_._3_._peg_._2191, 1382366_._3_._peg_._481, 1382366_._3_._peg_._987, 1382366_._3_._peg_._2508, 1382366_._3_._peg_._2506, 1382366_._3_._peg_._2507, 1382366_._3_._peg_._1181, 1382366_._3_._peg_._1182, 1382366_._3_._peg_._1702, 1382366_._3_._peg_._2504, 1382366_._3_._peg_._410, 1382366_._3_._peg_._752, 1382366_._3_._peg_._931, 1382366_._3_._peg_._2758, 1382366_._3_._peg_._3005, 1382366_._3_._peg_._53, 1382366_._3_._peg_._535, 1382366_._3_._peg_._610, 1382366_._3_._peg_._2514, 1382366_._3_._peg_._3150, 1382366_._3_._peg_._62, 1382366_._3_._peg_._2951, 1382366_._3_._peg_._2950, 1382366_._3_._peg_._1167, 1382366_._3_._peg_._36, 1382366_._3_._peg_._79, 1382366_._3_._peg_._81, 1382366_._3_._peg_._2491, 1382366_._3_._peg_._1093, 1382366_._3_._peg_._3068, 1382366_._3_._peg_._1942, 1382366_._3_._peg_._2545, 1382366_._3_._peg_._1945, 1382366_._3_._peg_._1946, 1382366_._3_._peg_._1943, 1382366_._3_._peg_._1944, 1382366_._3_._peg_._1568, 1382366_._3_._peg_._2374, 1382366_._3_._peg_._176, 1382366_._3_._peg_._301, 1382366_._3_._peg_._831, 1382366_._3_._peg_._1385, 1382366_._3_._peg_._24, 1382366_._3_._peg_._23, 1382366_._3_._peg_._155, 1382366_._3_._peg_._1077, 1382366_._3_._peg_._1441, 1382366_._3_._peg_._2674, 1382366_._3_._peg_._584, 1382366_._3_._peg_._2575, 1382366_._3_._peg_._2812, 1382366_._3_._peg_._876, 1382366_._3_._peg_._877, 1382366_._3_._peg_._1842, 1382366_._3_._peg_._510, 1382366_._3_._peg_._2129, 1382366_._3_._peg_._1599, 1382366_._3_._peg_._1588, 1382366_._3_._peg_._438, 1382366_._3_._peg_._1513, 1382366_._3_._peg_._1509, 1382366_._3_._peg_._1510, 1382366_._3_._peg_._1515, 1382366_._3_._peg_._1514, 1382366_._3_._peg_._2188, 1382366_._3_._peg_._1662, 1382366_._3_._peg_._1174, 1382366_._3_._peg_._228, 1382366_._3_._peg_._29, 1382366_._3_._peg_._1764, 1382366_._3_._peg_._1814, 1382366_._3_._peg_._2742, 1382366_._3_._peg_._960, 1382366_._3_._peg_._114, 1382366_._3_._peg_._2556, 1382366_._3_._peg_._2925, 1382366_._3_._peg_._2866, 1382366_._3_._peg_._107, 1382366_._3_._peg_._108, 1382366_._3_._peg_._319, 1382366_._3_._peg_._1433, 1382366_._3_._peg_._1844, 1382366_._3_._peg_._2788, 1382366_._3_._peg_._1082, 1382366_._3_._peg_._1591, 1382366_._3_._peg_._1592, 1382366_._3_._peg_._1593, 1382366_._3_._peg_._1279, 1382366_._3_._peg_._2764, 1382366_._3_._peg_._1007, 1382366_._3_._peg_._69, 1382366_._3_._peg_._70, 1382366_._3_._peg_._124, 1382366_._3_._peg_._1398, 1382366_._3_._peg_._1429, 1382366_._3_._peg_._1545, 1382366_._3_._peg_._199, 1382366_._3_._peg_._202, 1382366_._3_._peg_._3006, 1382366_._3_._peg_._540, 1382366_._3_._peg_._739, 1382366_._3_._peg_._91, 1382366_._3_._peg_._1903, 1382366_._3_._peg_._3004, 1382366_._3_._peg_._1430, 1382366_._3_._peg_._1904, 1382366_._3_._peg_._740